PlantCoreMetabolism v1.3.0 (cropsinsilico/tissue-specific-FBA-models): tRNAchargingpathway
Organism: an organism or community that the file does not name
20 reactions and 6 genes.

reaction | equation | compartment | EC | gene rule | PMID
LEUCINE--TRNA-LIGASE-RXN:Leucine--tRNA ligase | LEU_tRNAs + 0.35 aATP + H+ + L-Leucine + 0.65 ATP => 0.35 aPPI + Charged LEU tRNAs + 0.65 PPi + AMP | cytoplasm | 6.1.1.4 | - | -
ASPARTATE--TRNA-LIGASE-RXN:Aspartate--tRNA ligase | L-ASPARTATE + H+ + ASP_tRNAs + 0.65 ATP + 0.35 aATP => 0.35 aPPI + AMP + 0.65 PPi + Charged ASP tRNAs | cytoplasm | 6.1.1.12 | - | -
GLUTAMINE--TRNA-LIGASE-RXN:Glutamine--tRNA ligase | GLN_tRNAs + L-Glutamine + 0.65 ATP + H+ + 0.35 aATP => 0.65 PPi + AMP + 0.35 aPPI + Charged GLN tRNAs | cytoplasm | 6.1.1.18 | - | -
GLURS-RXN:Glutamate--tRNA ligase | GLT_tRNAs + L-Glutamate + 0.35 aATP + 0.65 ATP + H+ => 0.65 PPi + Charged GLT tRNAs + AMP + 0.35 aPPI | cytoplasm | 6.1.1.17 | - | -
TRYTOPHAN--TRNA-LIGASE-RXN:Tryptophan--tRNA ligase | L-Tryptophan + Charged TRP tRNAs + 0.35 aATP + 0.65 ATP => Charged TRP tRNAs + 0.65 PPi + AMP + H+ + 0.35 aPPI | cytoplasm | 6.1.1.4 | - | -
SERINE--TRNA-LIGASE-RXN:Serine--tRNA ligase | SER_tRNAs + 0.35 aATP + H+ + L-Serine + 0.65 ATP => 0.35 aPPI + Charged SER tRNAs + 0.65 PPi + AMP | cytoplasm | 6.1.1.11 | - | -
HISTIDINE--TRNA-LIGASE-RXN:Histidine--tRNA ligase | HIS_tRNAs + 0.35 aATP + L-Histidine + H+ + 0.65 ATP => 0.35 aPPI + Charged HIS tRNAs + 0.65 PPi + AMP | cytoplasm | 6.1.1.21 | - | -
THREONINE--TRNA-LIGASE-RXN:Threonine--tRNA ligase | L-Threonine + THR_tRNAs + 0.35 aATP + 0.65 ATP + H+ => 0.65 PPi + AMP + 0.35 aPPI + Charged THR tRNAs | cytoplasm | 6.1.1.3 | - | -
CYSTEINE--TRNA-LIGASE-RXN:Cysteine--tRNA ligase | Charged CYS tRNAs + L-Cysteine + 0.35 aATP + 0.65 ATP => 0.35 aPPI + Charged CYS tRNAs + 0.65 PPi + H+ + AMP | cytoplasm | 6.1.1.4 | - | -
LYSINE--TRNA-LIGASE-RXN:Lysine--tRNA ligase | 0.35 aATP + H+ + L-Lysine + 0.65 ATP + LYS_tRNAs => 0.35 aPPI + Charged LYS tRNAs + 0.65 PPi + AMP | cytoplasm | 6.1.1.6 | - | -
ISOLEUCINE--TRNA-LIGASE-RXN:Isoleucine--tRNA ligase | L-Isoleucine + 0.65 ATP + 0.35 aATP + H+ + ILE_tRNAs => 0.35 aPPI + 0.65 PPi + Charged ILE tRNAs + AMP | cytoplasm | 6.1.1.5 | - | -
GLYCINE--TRNA-LIGASE-RXN:Glycine--tRNA ligase | GLY_tRNAs + Glycine + H+ + 0.65 ATP + 0.35 aATP => Charged GLY tRNAs + 0.65 PPi + AMP + 0.35 aPPI | cytoplasm | 6.1.1.14 | - | -
ALANINE--TRNA-LIGASE-RXN:Alanine--tRNA ligase | L-ALPHA-ALANINE + 0.65 ATP + 0.35 aATP + ALA_tRNAs + H+ => 0.35 aPPI + Charged ALA tRNAs + 0.65 PPi + AMP | cytoplasm | 6.1.1.7 | - | -
PHENYLALANINE--TRNA-LIGASE-RXN:Phenylalanine--tRNA ligase | 0.65 ATP + L-Phenylalanine + H+ + PHE_tRNAs + 0.35 aATP => Charged PHE tRNAs + 0.65 PPi + AMP + 0.35 aPPI | cytoplasm | 6.1.1.20 | - | -
TYROSINE--TRNA-LIGASE-RXN:Tyrosine--tRNA ligase | 0.65 ATP + H+ + TYR_tRNAs + L-Tyrosine + 0.35 aATP => Charged TYR tRNAs + 0.65 PPi + AMP + 0.35 aPPI | cytoplasm | 6.1.1.1 | - | -
VALINE--TRNA-LIGASE-RXN:Valine--tRNA ligase | 0.35 aATP + 0.65 ATP + H+ + L-Valine + VAL_tRNAs => 0.35 aPPI + 0.65 PPi + Charged VAL tRNAs + AMP | cytoplasm | 6.1.1.9 | Glyma.17G186900 or Glyma.18G051300 or Glyma.17G186800 or Glyma.17G187000 or Glyma.10G239500 or Glyma.20G155000 | -
METHIONINE--TRNA-LIGASE-RXN:Methionine--tRNA ligase | L-Methionine + 0.35 aATP + 0.65 ATP + H+ + MET_tRNAs => 0.35 aPPI + Charged MET tRNAs + 0.65 PPi + AMP | cytoplasm | 6.1.1.10 | - | -
PROLINE--TRNA-LIGASE-RXN:Proline--tRNA ligase | Charged PRO tRNAs + 0.35 aATP + 0.65 ATP + L-Proline => 0.65 PPi + 0.35 aPPI + Charged PRO tRNAs + AMP + H+ | cytoplasm | 6.1.1.4 | - | -
ASPARAGINE--TRNA-LIGASE-RXN:Asparagine--tRNA ligase | L-Asparagine + 0.35 aATP + 0.65 ATP + H+ + ASN_tRNAs => 0.35 aPPI + 0.65 PPi + Charged ASN tRNAs + AMP | cytoplasm | 6.1.1.22 | - | -
ARGININE--TRNA-LIGASE-RXN:Arginine--tRNA ligase | 0.65 ATP + H+ + ARG_tRNAs + L-Arginine + 0.35 aATP => 0.35 aPPI + 0.65 PPi + AMP + Charged ARG tRNAs | cytoplasm | 6.1.1.19 | - | -

Genes: Glyma.17G186900, Glyma.18G051300, Glyma.17G186800, Glyma.17G187000, Glyma.10G239500, Glyma.20G155000